Fischerella-sp-NIES-3754 (paromita98/RECONSTRUCTION-OF-GENOME-SCALE-METABOLIC-MODEL): coenzyme M biosynthesis II
Organism: an organism or community that the file does not name
7 reactions and 2 genes.

- 2-Oxoglutarate + L-Aspartate <-> L-Glutamate + Oxaloacetate in the cytosol. L-Aspartate:2-oxoglutarate aminotransferase (EC 2.6.1.1), encoded by NZ_AP017305_1_3475754_3476911.
- 2-Oxoglutarate + L-Phenylalanine <-> L-Glutamate + Phenylpyruvate in the cytosol. L-Phenylalanine:2-oxoglutarate aminotransferase (EC 2.6.1.1, 2.6.1.57, 2.6.1.27), encoded by NZ_AP017305_1_1701530_1700427 or NZ_AP017305_1_3475754_3476911.
- 2-Oxoglutarate + L-Tyrosine <-> L-Glutamate + p-hydroxyphenylpyruvate in the cytosol. L-Tyrosine:2-oxoglutarate aminotransferase (EC 2.6.1.1), encoded by NZ_AP017305_1_1701530_1700427 or NZ_AP017305_1_3475754_3476911.
- 2-Oxoglutarate + L-Cysteine <-> L-Glutamate + Mercaptopyruvate in the cytosol. L-Cysteine:2-oxoglutarate aminotransferase (EC 2.6.1.1), encoded by NZ_AP017305_1_3475754_3476911.
- 2-Oxoglutarate + L-Cysteate <-> L-Glutamate + 3-Sulfopyruvate in the cytosol. L-Cysteate:2-oxoglutarate aminotransferase (EC 2.6.1.1), encoded by NZ_AP017305_1_3475754_3476911.
- 2-Oxoglutarate + 3-Sulfinoalanine <-> L-Glutamate + 3-Sulfinopyruvate in the cytosol. 3-Sulfino-L-alanine:2-oxoglutarate aminotransferase (EC 2.6.1.1), encoded by NZ_AP017305_1_3475754_3476911.
- 2-Oxoglutarate + (2S,4R)-2-amino-4-hydroxypentanedioate <-> L-Glutamate + (2R)-2-hydroxy-4-oxopentanedioate in the cytosol. L-erythro-4-Hydroxyglutamate:2-oxoglutarate aminotransferase (EC 2.6.1.1), encoded by NZ_AP017305_1_3475754_3476911.

Genes: NZ_AP017305_1_3475754_3476911, NZ_AP017305_1_1701530_1700427